REL (aakashsur/AG3C): Arginine and Proline Metabolism
Organism: Escherichia coli str. K-12 substr. MG1655
44 reactions and 39 genes.

1. acetylornithine deacetylase (ACODA), EC 3.5.1.14, 3.5.1.16
   H2O + N2-Acetyl-L-ornithine → Acetate + Ornithine  (cytosol)
   Genes: argE

2. ornithine carbamoyltransferase (OCBT), EC 2.1.3.3
   Ornithine + Carbamoyl phosphate ⇌ L-Citrulline + Phosphate + H+  (cytosol)
   Genes: (argI) or (argF)

3. argininosuccinate synthase (ARGSS), EC 6.3.4.5
   L-Aspartate + ATP + L-Citrulline → N(omega)-(L-Arginino)succinate + Diphosphate + AMP + H+  (cytosol)
   Genes: argG

4. argininosuccinate lyase (ARGSL), EC 4.3.2.1
   N(omega)-(L-Arginino)succinate ⇌ L-Arginine + Fumarate  (cytosol)
   Genes: argH

5. arginine decarboxylase (ARGDC), EC 4.1.1.19
   H+ + L-Arginine → CO2 + Agmatine  (cytosol)
   Genes: adiA

6. agmatinase (AGMT), EC 3.5.3.11
   H2O + Agmatine → Urea + Putrescine  (cytosol)
   Genes: speB

7. Putrescine Transaminase (PTRCTA), EC 2.6.1.29, 2.6.1.82
   Putrescine + 2-Oxoglutarate → L-Glutamate + 4-Aminobutanal  (cytosol)
   Genes: patA

8. Aminobutyraldehyde dehydrogenase (ABUTD), EC 1.2.1.-, 1.2.1.19, 1.2.1.3
   H2O + 4-Aminobutanal + NAD+ → 4-Aminobutanoate + NADH + 2 H+  (cytosol)
   Genes: patD

9. _4-aminobutyrate transaminase (ABTA), EC 2.6.1.19
   2-Oxoglutarate + 4-Aminobutanoate → L-Glutamate + Succinic semialdehyde  (cytosol)
   Genes: (gabT) or (puuE)

10. N-acetylglutamate synthase (ACGS), EC 2.3.1.1
   Acetyl-CoA + L-Glutamate → N-Acetyl-L-glutamate + CoA + H+  (cytosol)
   Genes: argA

11. acetylglutamate kinase (ACGK), EC 2.7.2.8
   N-Acetyl-L-glutamate + ATP → ADP + N-Acetyl-L-glutamyl 5-phosphate  (cytosol)
   Genes: argB

12. N-acetyl-g-glutamyl-phosphate reductase (AGPR), EC 1.2.1.38
   NADP+ + N-Acetyl-L-glutamate 5-semialdehyde + Phosphate ⇌ NADPH + H+ + N-Acetyl-L-glutamyl 5-phosphate  (cytosol)
   Genes: argC

13. acetylornithine transaminase (ACOTA), EC 2.6.1.11
   N2-Acetyl-L-ornithine + 2-Oxoglutarate ⇌ L-Glutamate + N-Acetyl-L-glutamate 5-semialdehyde  (cytosol)
   Genes: (argD) or (astC)

14. N-acetylornithine deacetylase (NACODA)
   H2O + N-Acetyl-L-glutamate 5-semialdehyde → Acetate + L-Glutamate 5-semialdehyde  (cytosol)
   Genes: argE

15. L-glutamate 5-semialdehyde dehydratase (spontaneous) (G5SADs)
   L-Glutamate 5-semialdehyde → H2O + 1-Pyrroline-5-carboxylate + H+  (cytosol)
   Genes: none (spontaneous)

16. _1-pyrroline-5-carboxylate dehydrogenase (P5CD), EC 1.2.1.88, 1.5.1.12
   2 H2O + NAD+ + 1-Pyrroline-5-carboxylate → L-Glutamate + H+ + NADH  (cytosol)
   Genes: putA

17. glutamate 5-kinase (GLU5K), EC 2.7.2.11
   L-Glutamate + ATP → L-Glutamate 5-phosphate + ADP  (cytosol)
   Genes: proB

18. glutamate-5-semialdehyde dehydrogenase (G5SD), EC 1.2.1.41
   L-Glutamate 5-phosphate + NADPH + H+ → NADP+ + Phosphate + L-Glutamate 5-semialdehyde  (cytosol)
   Genes: proA

19. _2-keto-4-methylthiobutyrate transamination (UNK3), EC 2.6.1.5, 2.6.1.57
   L-Glutamate + 2-keto-4-methylthiobutyrate → 2-Oxoglutarate + L-Methionine  (cytosol)

20. Succinylornithine transaminase (SOTA), EC 2.6.1.81
   2-Oxoglutarate + N2-Succinyl-L-ornithine → L-Glutamate + N2-Succinyl-L-glutamate 5-semialdehyde  (cytosol)
   Genes: astC

21. Succinylglutamic semialdehyde dehydrogenase (SGSAD), EC 1.2.1.71
   H2O + N2-Succinyl-L-glutamate 5-semialdehyde + NAD+ → 2 H+ + N2-Succinyl-L-glutamate + NADH  (cytosol)
   Genes: astD

22. Succinylglutamate desuccinylase (SGDS), EC 3.5.1.96
   H2O + N2-Succinyl-L-glutamate → L-Glutamate + Succinate  (cytosol)
   Genes: astE

23. pyrroline-5-carboxylate reductase (P5CR), EC 1.5.1.2
   1-Pyrroline-5-carboxylate + NADPH + 2 H+ → NADP+ + L-Proline  (cytosol)
   Genes: proC

24. Proline dehydrogenase (PROD2), EC 1.5.-.-, 1.5.99.8
   L-Proline + FAD → 1-Pyrroline-5-carboxylate + FADH2 + H+  (cytosol)
   Genes: putA

25. succinate-semialdehyde dehydrogenase (NAD) (SSALx), EC 1.2.1.16, 1.2.1.24
   H2O + Succinic semialdehyde + NAD+ → NADH + 2 H+ + Succinate  (cytosol)

26. succinate-semialdehyde dehydrogenase (NADP) (SSALy), EC 1.2.1.16, 1.2.1.79
   NADP+ + H2O + Succinic semialdehyde → Succinate + 2 H+ + NADPH  (cytosol)
   Genes: gabD

27. spermidine synthase (SPMS), EC 2.5.1.16
   S-Adenosylmethioninamine + Putrescine → Spermidine + H+ + 5-Methylthioadenosine  (cytosol)
   Genes: speE

28. methylthioadenosine nucleosidase (MTAN), EC 3.2.2.16, 3.2.2.9
   H2O + 5-Methylthioadenosine → 5-Methylthio-D-ribose + Adenine  (cytosol)
   Genes: mtn

29. _5-methylthioribose kinase (MTRK), EC 2.7.1.100
   5-Methylthio-D-ribose + ATP → ADP + 5-Methylthio-5-deoxy-D-ribose 1-phosphate + H+  (cytosol)

30. _5-methylthioribose-1-phosphate isomerase (MTRI), EC 5.3.1.23
   5-Methylthio-5-deoxy-D-ribose 1-phosphate ⇌ 5-Methylthio-5-deoxy-D-ribulose 1-phosphate  (cytosol)

31. _5-Methylthio-5-deoxy-D-ribulose 1-phosphate dehydratase (MDRPD), EC 4.2.1.109
   5-Methylthio-5-deoxy-D-ribulose 1-phosphate → H2O + 2,3-diketo-5-methylthio-1-phosphopentane  (cytosol)

32. _2,3-diketo-5-methylthio-1-phosphopentane degradation reaction (DKMPPD)
   H2O + O2 + 2,3-diketo-5-methylthio-1-phosphopentane → Formate + Phosphate + 2-keto-4-methylthiobutyrate + 2 H+  (cytosol)

33. _2,3-diketo-5-methylthio-1-phosphopentane degradation reaction (DKMPPD3)
   3 H2O + 2 NAD+ + 2,3-diketo-5-methylthio-1-phosphopentane → 4 H+ + Formate + Phosphate + 2-keto-4-methylthiobutyrate + 2 NADH  (cytosol)

34. Glutathionylspermidine synthetase (GSPMDS), EC 6.3.1.8, 6.3.1.9
   Spermidine + Reduced glutathione + ATP → Glutathionylspermidine + ADP + Phosphate + H+  (cytosol)
   Genes: gss

35. Glutathionylspermidine amidase (GSPMDA), EC 3.5.1.-, 3.5.1.78
   H2O + Glutathionylspermidine → Spermidine + Reduced glutathione  (cytosol)
   Genes: gss

36. Spermidine acetyltransferase (SPMDAT1), EC 2.3.1.57
   Spermidine + Acetyl-CoA → H+ + N1-Acetylspermidine + CoA  (cytosol)
   Genes: speG

37. Spermidine acetyltransferase (N8) (SPMDAT2), EC 2.3.1.57, 2.6.1.29
   Spermidine + Acetyl-CoA → H+ + N8-Acetylspermidine + CoA  (cytosol)
   Genes: speG

38. Arginine succinyltransferase (AST), EC 2.3.1.109
   Succinyl-CoA + L-Arginine → N2-Succinyl-L-arginine + CoA + H+  (cytosol)
   Genes: astA

39. Succinylarginine dihydrolase (SADH), EC 3.5.3.23
   2 H2O + N2-Succinyl-L-arginine + 2 H+ → CO2 + N2-Succinyl-L-ornithine + 2 Ammonium  (cytosol)
   Genes: astB

40. Ornithine Decarboxylase (ORNDC), EC 4.1.1.17
   Ornithine + H+ → CO2 + Putrescine  (cytosol)
   Genes: (speC) or (speF)

41. adenosylmethionine decarboxylase (ADMDC), EC 4.1.1.50
   H+ + S-Adenosyl-L-methionine → CO2 + S-Adenosylmethioninamine  (cytosol)
   Genes: speD

42. aminopeptidase (pro-gly) (AMPTASEPG)
   H2O + L-Prolinylglycine → Glycine + L-Proline  (cytosol)
   Genes: (pepD) or (pepN) or (pepA) or (pepB)

43. arginine decarboxylase (ARGDCpp), EC 4.1.1.19
   L-Arginine + H+ → Agmatine + CO2  (periplasm)
   Genes: speA

44. carbamoyl-phosphate synthase (glutamine-hydrolysing) (CBPS), EC 6.3.5.5
   H2O + Bicarbonate + 2 ATP + L-Glutamine → 2 H+ + L-Glutamate + 2 ADP + Phosphate + Carbamoyl phosphate  (cytosol)
   Genes: carA and carB

Genes: gabT, puuE, patD, argB, argA, argE, argD, astC, speD, speB, argC, pepD, pepN, pepA, pepB, adiA, speA, argH, argG, astA, carA, carB, proA, proB, gss, mtn, argI, argF, speC, speF, putA, proC, patA, astB, astE, astD, speG, speE, gabD